One subsystem of Staphylococcus_warneri (ChildrenGutMicrobialGEMs), a genome-scale metabolic model of Staphylococcus warneri: 13 reactions.

reaction | equation | compartment | EC | gene rule | PMID
Nicotinamide ribonucleotide phosphohydrolase | H2O + Nicotinamide ribonucleotide => H+ + Phosphate + N-Ribosylnicotinamide | cytosol | 3.1.3.5 | - | -
N-Ribosylnicotinamide:orthophosphate ribosyltransferase | Phosphate + N-Ribosylnicotinamide <=> Ribose 1-phosphate + Nicotinamide | cytosol | 2.4.2.1 | - | -
Nicotinamide amidohydrolase | H2O + Nicotinamide => NH3 + Niacin | cytosol | 3.5.1.19 | - | -
Nicotinate D-ribonucleoside:orthophosphate ribosyltransferase | Phosphate + Nicotinate D-ribonucleoside <=> Ribose 1-phosphate + Niacin | cytosol | 2.4.2.1 | - | -
Nicotinate D-ribonucleotide:pyrophosphate phosphoribosyltransferase | PPi + Nicotinate ribonucleotide <=> H+ + PRPP + Niacin | cytosol | 2.4.2.11 | - | -
Nicotinate-nucleotide:pyrophosphate phosphoribosyltransferase | 2 H+ + PRPP + Quinolinate => PPi + CO2 + Nicotinate ribonucleotide | cytosol | 2.4.2.19 | unknown gene | -
ATP:nicotinamide-nucleotide adenylyltransferase | ATP + Nicotinate ribonucleotide <=> PPi + Deamido-NAD | cytosol | 2.7.7.1 | - | -
Deamino-NAD+:ammonia ligase (AMP-forming) | ATP + NH3 + Deamido-NAD => AMP + PPi + NAD | cytosol | 6.3.1.5 | - | -
Nicotinate D-ribonucleotide phosphohydrolase | H2O + Nicotinate ribonucleotide => H+ + Phosphate + Nicotinate D-ribonucleoside | cytosol | 3.1.3.5 | - | -
ATP:NAD+ 2'-phosphotransferase | ATP + NAD <=> ADP + NADP | cytosol | 2.7.1.23 | - | -
L-aspartate:NADP+ oxidoreductase (deaminating) | NADP + L-Aspartate => 2 H+ + NADPH + Iminoaspartate | cytosol | 1.4.1.21 | unknown gene | -
quinolinate synthase | Glycerone-phosphate + Iminoaspartate => H+ + 2 H2O + Phosphate + Quinolinate | cytosol | 2.5.1.72 | unknown gene | -
L-aspartate oxidase | O2 + L-Aspartate => H+ + H2O2 + Iminoaspartate | cytosol | 1.4.3.16 | unknown gene | -

Subsystem: Nicotinate and nicotinamide metabolism